streptorubin B biosynthesis in an organism or community that the file does not name
Subsystem of B22L (wtscott31/megasphaera-mjr8396c-gem), a genome-scale metabolic model of an organism or community that the file does not name. It holds 27 reactions and 5 genes.

reaction | equation | compartment | EC | gene rule | PMID
rxn05322_c0: Butyryl-[acyl-carrier protein]:malonyl-CoA C-acyltransferase(decarboxylating, oxoacyl- and enoyl-reducing) | H+ + NADH + But-2-enoyl-[acyl-carrier protein] => NAD + Butyryl-ACP | cytosol | 2.3.1.85, 2.3.1.86 | NZ_CP007443_1_1635 or NZ_CP007443_1_266 or NZ_CP007443_1_775 or NZ_CP007443_1_830 or NZ_CP007443_1_835 | -
rxn05346_c0: butyryl-[acyl-carrier protein]:malonyl-[acyl-carrier-protein] C-acyltransferase (decarboxylating) | H+ + Butyryl-ACP + Malonyl-acyl-carrierprotein- => CO2 + 3-Oxohexanoyl-[acp] + ACP | cytosol | 2.3.1.85, 2.3.1.86 | NZ_CP007443_1_1635 or NZ_CP007443_1_775 or NZ_CP007443_1_830 or NZ_CP007443_1_835 | -
rxn05337_c0: (3R)-3-Hydroxyhexanoyl-[acyl-carrier-protein]:NADP+ oxidoreductase | NADP + D-3-Hydroxyhexanoyl-[acp] <=> H+ + NADPH + 3-Oxohexanoyl-[acp] | cytosol | 2.3.1.85, 2.3.1.86 | NZ_CP007443_1_1635 or NZ_CP007443_1_266 or NZ_CP007443_1_775 or NZ_CP007443_1_830 or NZ_CP007443_1_835 | -
rxn05349_c0: acetyl-CoA:[acyl-carrier-protein] S-acetyltransferase | Acetyl-CoA + ACP <=> CoA + Acetyl-ACP | cytosol | 2.3.1.85, 2.3.1.86 | NZ_CP007443_1_1635 or NZ_CP007443_1_775 or NZ_CP007443_1_830 or NZ_CP007443_1_835 | -
rxn05347_c0: Acyl-[acyl-carrier-protein]:malonyl-[acyl-carrier-protein] C-acyltransferase (decarboxylating) | H+ + Malonyl-acyl-carrierprotein- + Acetyl-ACP => CO2 + Acetoacetyl-ACP + ACP | cytosol | 2.3.1.85, 2.3.1.86 | NZ_CP007443_1_1635 or NZ_CP007443_1_775 or NZ_CP007443_1_830 or NZ_CP007443_1_835 | -
rxn05339_c0: (3R)-3-Hydroxybutanoyl-[acyl-carrier protein]:NADP+ oxidoreductase | NADP + (R)-3-Hydroxybutanoyl-[acyl-carrier protein] <=> H+ + NADPH + Acetoacetyl-ACP | cytosol | 2.3.1.85, 2.3.1.86 | NZ_CP007443_1_1635 or NZ_CP007443_1_266 or NZ_CP007443_1_775 or NZ_CP007443_1_830 or NZ_CP007443_1_835 | -
rxn05324_c0: Dodecanoyl-[acyl-carrier protein]:malonyl-CoA C-acyltransferase(decarboxylating, oxoacyl- and enoyl-reducing) | H+ + NADH + (2E)-Dodecenoyl-[acp] => NAD + Dodecanoyl-ACP | cytosol | 2.3.1.85, 2.3.1.86 | NZ_CP007443_1_1635 or NZ_CP007443_1_266 or NZ_CP007443_1_775 or NZ_CP007443_1_830 or NZ_CP007443_1_835 | -
rxn05345_c0: dodecanoyl-[acyl-carrier-protein]:malonyl-[acyl-carrier-protein] C-acyltransferase (decarboxylating) | H+ + Dodecanoyl-ACP + Malonyl-acyl-carrierprotein- => CO2 + 3-oxotetradecanoyl-acp + ACP | cytosol | 2.3.1.85, 2.3.1.86 | NZ_CP007443_1_1635 or NZ_CP007443_1_775 or NZ_CP007443_1_830 or NZ_CP007443_1_835 | -
rxn05342_c0: (3R)-3-Hydroxytetradecanoyl-[acyl-carrier-protein]:NADP+ oxidoreductase | NADP + HMA <=> H+ + NADPH + 3-oxotetradecanoyl-acp | cytosol | 2.3.1.85, 2.3.1.86 | NZ_CP007443_1_1635 or NZ_CP007443_1_266 or NZ_CP007443_1_775 or NZ_CP007443_1_830 or NZ_CP007443_1_835 | -
rxn05330_c0: (3R)-3-Hydroxybutanoyl-[acyl-carrier-protein] hydro-lyase | D-3-Hydroxyhexanoyl-[acp] <=> H2O + (2E)-Hexenoyl-[acp] | cytosol | 2.3.1.85, 2.3.1.86 | NZ_CP007443_1_1635 or NZ_CP007443_1_266 or NZ_CP007443_1_775 or NZ_CP007443_1_830 or NZ_CP007443_1_835 | -
rxn05326_c0: Hexanoyl-[acyl-carrier protein]:malonyl-CoA C-acyltransferase(decarboxylating, oxoacyl- and enoyl-reducing) | H+ + NADH + (2E)-Hexenoyl-[acp] => NAD + Hexanoyl-ACP | cytosol | 2.3.1.85, 2.3.1.86 | NZ_CP007443_1_1635 or NZ_CP007443_1_266 or NZ_CP007443_1_775 or NZ_CP007443_1_830 or NZ_CP007443_1_835 | -
rxn05350_c0: hexanoyl-[acyl-carrier protein]:malonyl-[acyl-carrier-protein] C-acyltransferase (decarboxylating) | H+ + Hexanoyl-ACP + Malonyl-acyl-carrierprotein- => CO2 + 3-oxooctanoyl-acp + ACP | cytosol | 2.3.1.85, 2.3.1.86 | NZ_CP007443_1_1635 or NZ_CP007443_1_775 or NZ_CP007443_1_830 or NZ_CP007443_1_835 | -
rxn05341_c0: (3R)-3-Hydroxyoctanoyl-[acyl-carrier-protein]:NADP+ oxidoreductase | NADP + (R)-3-Hydroxyoctanoyl-[acyl-carrier protein] <=> H+ + NADPH + 3-oxooctanoyl-acp | cytosol | 2.3.1.85, 2.3.1.86 | NZ_CP007443_1_1635 or NZ_CP007443_1_266 or NZ_CP007443_1_775 or NZ_CP007443_1_830 or NZ_CP007443_1_835 | -
rxn05332_c0: (3R)-3-Hydroxypalmitoyl-[acyl-carrier-protein] hydro-lyase | R-3-hydroxypalmitoyl-acyl-carrierprotein- <=> H2O + (2E)-Hexadecenoyl-[acp] | cytosol | 2.3.1.85, 2.3.1.86 | NZ_CP007443_1_1635 or NZ_CP007443_1_266 or NZ_CP007443_1_775 or NZ_CP007443_1_830 or NZ_CP007443_1_835 | -
rxn05328_c0: Hexadecanoyl-[acyl-carrier protein]:malonyl-CoA C-acyltransferase(decarboxylating, oxoacyl- and enoyl-reducing) | H+ + NADH + (2E)-Hexadecenoyl-[acp] => NAD + hexadecanoyl-acp | cytosol | 2.3.1.85, 2.3.1.86 | NZ_CP007443_1_1635 or NZ_CP007443_1_266 or NZ_CP007443_1_775 or NZ_CP007443_1_830 or NZ_CP007443_1_835 | -
rxn05334_c0: (3R)-3-Hydroxybutanoyl-[acyl-carrier-protein] hydro-lyase | (R)-3-Hydroxyoctanoyl-[acyl-carrier protein] => H2O + (2E)-Octenoyl-[acp] | cytosol | 2.3.1.85, 2.3.1.86 | NZ_CP007443_1_1635 or NZ_CP007443_1_266 or NZ_CP007443_1_775 or NZ_CP007443_1_830 or NZ_CP007443_1_835 | -
rxn05325_c0: Octanoyl-[acyl-carrier protein]:malonyl-CoA C-acyltransferase(decarboxylating, oxoacyl- and enoyl-reducing) | H+ + NADH + (2E)-Octenoyl-[acp] => NAD + Octanoyl-ACP | cytosol | 2.3.1.85, 2.3.1.86 | NZ_CP007443_1_1635 or NZ_CP007443_1_266 or NZ_CP007443_1_775 or NZ_CP007443_1_830 or NZ_CP007443_1_835 | -
rxn05343_c0: Octanoyl-[acyl-carrier protein]:malonyl-[acyl-carrier-protein] C-acyltransferase (decarboxylating) | H+ + Octanoyl-ACP + Malonyl-acyl-carrierprotein- => CO2 + 3-oxodecanoyl-acp + ACP | cytosol | 2.3.1.85, 2.3.1.86 | NZ_CP007443_1_1635 or NZ_CP007443_1_775 or NZ_CP007443_1_830 or NZ_CP007443_1_835 | -
rxn05338_c0: (3R)-3-Hydroxydecanoyl-[acyl-carrier-protein]:NADP+ oxidoreductase | H+ + NADPH + 3-oxodecanoyl-acp => NADP + (R)-3-Hydroxydecanoyl-[acyl-carrier protein] | cytosol | 2.3.1.85, 2.3.1.86 | NZ_CP007443_1_1635 or NZ_CP007443_1_266 or NZ_CP007443_1_775 or NZ_CP007443_1_830 or NZ_CP007443_1_835 | -
rxn05333_c0: (3R)-3-Hydroxybutanoyl-[acyl-carrier-protein] hydro-lyase | (R)-3-Hydroxydecanoyl-[acyl-carrier protein] <=> H2O + (2E)-Decenoyl-[acp] | cytosol | 2.3.1.85, 2.3.1.86 | NZ_CP007443_1_1635 or NZ_CP007443_1_266 or NZ_CP007443_1_775 or NZ_CP007443_1_830 or NZ_CP007443_1_835 | -
rxn05327_c0: Decanoyl-[acyl-carrier protein]:malonyl-CoA C-acyltransferase(decarboxylating, oxoacyl- and enoyl-reducing) | H+ + NADH + (2E)-Decenoyl-[acp] => NAD + Decanoyl-ACP | cytosol | 2.3.1.85, 2.3.1.86 | NZ_CP007443_1_1635 or NZ_CP007443_1_266 or NZ_CP007443_1_775 or NZ_CP007443_1_830 or NZ_CP007443_1_835 | -
rxn05348_c0: Decanoyl-[acyl-carrier protein]:malonyl-[acyl-carrier-protein] C-acyltransferase (decarboxylating) | H+ + Decanoyl-ACP + Malonyl-acyl-carrierprotein- => CO2 + 3-oxododecanoyl-acp + ACP | cytosol | 2.3.1.85, 2.3.1.86 | NZ_CP007443_1_1635 or NZ_CP007443_1_775 or NZ_CP007443_1_830 or NZ_CP007443_1_835 | -
rxn05340_c0: (3R)-3-Hydroxydodecanoyl-[acyl-carrier-protein]:NADP+ oxidoreductase | NADP + D-3-Hydroxydodecanoyl-[acp] <=> H+ + NADPH + 3-oxododecanoyl-acp | cytosol | 2.3.1.85, 2.3.1.86 | NZ_CP007443_1_1635 or NZ_CP007443_1_266 or NZ_CP007443_1_775 or NZ_CP007443_1_830 or NZ_CP007443_1_835 | -
rxn05335_c0: (3R)-3-Hydroxypalmitoyl-[acyl-carrier-protein] hydro-lyase | HMA <=> H2O + (2E)-Tetradecenoyl-[acp] | cytosol | 2.3.1.85, 2.3.1.86 | NZ_CP007443_1_1635 or NZ_CP007443_1_266 or NZ_CP007443_1_775 or NZ_CP007443_1_830 or NZ_CP007443_1_835 | -
rxn05323_c0: Tetradecanoyl-[acyl-carrier protein]:malonyl-CoA C-acyltransferase(decarboxylating, oxoacyl- and enoyl-reducing) | H+ + NADH + (2E)-Tetradecenoyl-[acp] => NAD + Myristoyl-ACP | cytosol | 2.3.1.85, 2.3.1.86 | NZ_CP007443_1_1635 or NZ_CP007443_1_266 or NZ_CP007443_1_775 or NZ_CP007443_1_830 or NZ_CP007443_1_835 | -
rxn05344_c0: Tetradecanoyl-[acyl-carrier protein]:malonyl-[acyl-carrier-protein] C-acyltransferase (decarboxylating) | H+ + Myristoyl-ACP + Malonyl-acyl-carrierprotein- => CO2 + 3-oxohexadecanoyl-acp + ACP | cytosol | 2.3.1.85, 2.3.1.86 | NZ_CP007443_1_1635 or NZ_CP007443_1_775 or NZ_CP007443_1_830 or NZ_CP007443_1_835 | -
rxn05336_c0: (3R)-3-Hydroxypalmitoyl-[acyl-carrier-protein]:NADP+ oxidoreductase | NADP + R-3-hydroxypalmitoyl-acyl-carrierprotein- <=> H+ + NADPH + 3-oxohexadecanoyl-acp | cytosol | 2.3.1.85, 2.3.1.86 | NZ_CP007443_1_1635 or NZ_CP007443_1_266 or NZ_CP007443_1_775 or NZ_CP007443_1_830 or NZ_CP007443_1_835 | -